# Cardiolipin Biosynthesis CL(a-13:0/i-13:0/i-19:0/i-17:0) (SMP0045820, PW046726)

Organism: Homo sapiens
Category: Disease

## Steps
1. NADH + Dihydroxyacetone phosphate + Hydrogen Ion => NAD + Glycerol 3-phosphate; catalyst: Glycerol-3-phosphate dehydrogenase [NAD(+)], cytoplasmic (GPD1)
2. Anteisotridecanoyl-CoA + Glycerol 3-phosphate => Coenzyme A + LPA(a-13:0/0:0); catalyst: Glycerol-3-phosphate acyltransferase 1, mitochondrial (GPAM)
3. LPA(a-13:0/0:0) + Isotridecanoyl-CoA => Coenzyme A + PA(a-13:0/i-13:0); catalyst: 1-acyl-sn-glycerol-3-phosphate acyltransferase epsilon (AGPAT5)
4. Cytidine triphosphate + PA(a-13:0/i-13:0) => CDP-DG(a-13:0/i-13:0) + Pyrophosphate; catalyst: Phosphatidate cytidylyltransferase 2 (CDS2); EC 2.7.7.41
5. CDP-DG(a-13:0/i-13:0) + Glycerol 3-phosphate => Cytidine monophosphate + PGP(a-13:0/i-13:0); catalyst: CDP-diacylglycerol--glycerol-3-phosphate 3-phosphatidyltransferase, mitochondrial (PGS1); EC 2.7.8.5
6. PGP(a-13:0/i-13:0) + Water => PG(a-13:0/i-13:0) + Phosphate; catalyst: Phosphatidylglycerophosphatase and protein-tyrosine phosphatase 1 (PTPMT1)
7. CDP-DG(i-19:0/i-17:0) + PG(a-13:0/i-13:0) => Cytidine monophosphate + CL(a-13:0/i-13:0/i-19:0/i-17:0); catalyst: Cardiolipin synthase (CRLS1)

## Linked pathways
Glycolysis via Dihydroxyacetone phosphate

## Proteins
Phosphatidate cytidylyltransferase 2 (CDS2, O95674); Cardiolipin synthase (CRLS1, Q9UJA2); CDP-diacylglycerol--glycerol-3-phosphate 3-phosphatidyltransferase, mitochondrial (PGS1, Q32NB8); Glycerol-3-phosphate acyltransferase 1, mitochondrial (GPAM, Q9HCL2); Glycerol-3-phosphate dehydrogenase [NAD(+)], cytoplasmic (GPD1, P21695); Phosphatidylglycerophosphatase and protein-tyrosine phosphatase 1 (PTPMT1, Q8WUK0); 1-acyl-sn-glycerol-3-phosphate acyltransferase epsilon (AGPAT5, Q9NUQ2)

## Metabolites
Anteisotridecanoyl-CoA; CDP-DG(a-13:0/i-13:0); CDP-DG(i-19:0/i-17:0); CL(a-13:0/i-13:0/i-19:0/i-17:0); Coenzyme A; Cytidine monophosphate; Cytidine triphosphate; Dihydroxyacetone phosphate; Glycerol 3-phosphate; Hydrogen Ion; Isotridecanoyl-CoA; LPA(a-13:0/0:0); NAD; NADH; PA(a-13:0/i-13:0); PG(a-13:0/i-13:0); PGP(a-13:0/i-13:0); Phosphate; Pyrophosphate; Water

## Description
Cardiolipin (CL) is an important component of the inner mitochondrial membrane where it constitutes about 20% of the total lipid composition. It is essential for the optimal function of numerous enzymes that are involved in mitochondrial energy metabolism. (Wikipedia) Cardiolipin biosynthesis occurs mainly in the mitochondria, but there also exists an alternative synthesis route for CDP-diacylglycerol that takes place in the endoplasmic reticulum. This second route may supplement this pathway. All membrane-localized enzymes are coloured dark green in the image. First, dihydroxyacetone phosphate (or glycerone phosphate) from glycolysis is used by the cytosolic enzyme glycerol-3-phosphate dehydrogenase [NAD(+)] to synthesize sn-glycerol 3-phosphate. Second, the mitochondrial outer membrane enzyme glycerol-3-phosphate acyltransferase esterifies an acyl-group to the sn-1 position of sn-glycerol 3-phosphate to form 1-acyl-sn-glycerol 3-phosphate (lysophosphatidic acid or LPA). Third, the enzyme 1-acyl-sn-glycerol-3-phosphate acyltransferase converts LPA into phosphatidic acid (PA or 1,2-diacyl-sn-glycerol 3-phosphate) by esterifying an acyl-group to the sn-2 position of the glycerol backbone. PA is then transferred to the inner mitochondrial membrane to continue cardiolipin synthesis. Fourth, magnesium-dependent phosphatidate cytidylyltransferase catalyzes the conversion of PA into CDP-diacylglycerol. Fifth, CDP-diacylglycerol--glycerol-3-phosphate 3-phosphatidyltransferase synthesizes phosphatidylglycerophosphate (PGP). Sixth, phosphatidylglycerophosphatase and protein-tyrosine phosphatase dephosphorylates PGP to form phosphatidylglycerol (PG). Last, cardiolipin synthase catalyzes the synthesis of cardiolipin by transferring a phosphatidyl group from a second CDP-diacylglycerol to PG. It requires a divalent metal cation cofactor. Newly synthesized cardiolipins undergo remodeling, a process carried out by the enzyme tafazzin. A mutated tafazzin gene disrupts this post-synthetic remodeling and causes Barth syndrome (BTHS), an X-linked human disease (PMID: 16973164). BTHS patients seem to lack acyl specificity and consequently, many potential cardiolipin species can exist (PMID: 16226238).

## References
PMID 16678169, PMID 21173190, PMID 22409430, PMID 18238778, PMID 16460752, PMID 24549054, PMID 7772607, PMID 14702039, PMID 17974005